Reactions with no subsystem in an organism or community that the file does not name (part 8 of 22)
Subsystem of iFX1172 (FengxuSysbio/eciFX1172), a genome-scale metabolic model of an organism or community that the file does not name. It holds 3218 reactions and 664 genes.

- Flavin adenine dinucleotide reduced + trans-Octadec-2-enoyl-CoA → Flavin adenine dinucleotide oxidized + Stearoyl-CoA (n-C18:0CoA) in the cytoplasm. ACOAD8f_reverse_num3 (EC 1.3.99.3), encoded by GA0070618_5389.
- Flavin adenine dinucleotide oxidized + Stearoyl-CoA (n-C18:0CoA) → Flavin adenine dinucleotide reduced + trans-Octadec-2-enoyl-CoA in the cytoplasm. acyl-CoA dehydrogenase (octadecanoyl-CoA) (EC 1.3.99.3), encoded by GA0070618_5389. Included by getModelFromHomology
- Flavin adenine dinucleotide reduced + trans-Octadec-2-enoyl-CoA → Flavin adenine dinucleotide oxidized + Stearoyl-CoA (n-C18:0CoA) in the cytoplasm. ACOAD8f_reverse_num4 (EC 1.3.99.3), encoded by GA0070618_5407.
- Flavin adenine dinucleotide oxidized + Stearoyl-CoA (n-C18:0CoA) → Flavin adenine dinucleotide reduced + trans-Octadec-2-enoyl-CoA in the cytoplasm. acyl-CoA dehydrogenase (octadecanoyl-CoA) (EC 1.3.99.3), encoded by GA0070618_5407. Included by getModelFromHomology
- H2O + trans-Octadec-2-enoyl-CoA → (S)-3-Hydroxyoctadecanoyl-CoA in the cytoplasm. ECOAH8_reverse_num2 (EC 1.2.1.41), encoded by GA0070618_5396.
- (S)-3-Hydroxyoctadecanoyl-CoA + Nicotinamide adenine dinucleotide → 3-Oxooctadecanoyl-CoA + H+ + Nicotinamide adenine dinucleotide - reduced in the cytoplasm. HACD8_reverse_num2 (EC 1.1.1.35), encoded by GA0070618_5396.
- ADP + Phosphate + Succinyl-CoA → ATP + Coenzyme A + Succinate in the cytoplasm. SUCOAS_reverse_num2 (EC 6.2.1.5), encoded by GA0070618_2965 and GA0070618_2966.
- H+ + Nicotinamide adenine dinucleotide - reduced + 3-Oxoadipyl-CoA → (3S)-3-Hydroxyadipyl-CoA + Nicotinamide adenine dinucleotide in the cytoplasm. HADPCOADH3_reverse_num2 (EC 1.1.1.35, 1.1.1.157), encoded by GA0070618_5396.
- (3S)-3-Hydroxyadipyl-CoA → 2,3-dehydroadipyl-CoA + H2O in the cytoplasm. DHACOAH_reverse_num1 (EC 4.2.1.17), encoded by GA0070618_3471.
- 2,3-dehydroadipyl-CoA + H2O → (3S)-3-Hydroxyadipyl-CoA in the cytoplasm. 2,3-dehydroadipyl-CoA hydratase (EC 4.2.1.17), encoded by GA0070618_3471. Included by getModelFromHomology
- (3S)-3-Hydroxyadipyl-CoA + Nicotinamide adenine dinucleotide → H+ + Nicotinamide adenine dinucleotide - reduced + 3-Oxoadipyl-CoA in the cytoplasm. 3-hydroxyadipyl-CoA dehydrogenase (NAD+) (EC 1.1.1.35, 1.1.1.157), encoded by GA0070618_5396. Included by getModelFromHomology
- H+ + Nicotinamide adenine dinucleotide - reduced + 3-Oxoadipyl-CoA → (3S)-3-Hydroxyadipyl-CoA + Nicotinamide adenine dinucleotide in the cytoplasm. HADPCOADH3_reverse_num3 (EC 1.1.1.35, 1.1.1.157), encoded by GA0070618_5724.
- (3S)-3-Hydroxyadipyl-CoA + Nicotinamide adenine dinucleotide → H+ + Nicotinamide adenine dinucleotide - reduced + 3-Oxoadipyl-CoA in the cytoplasm. 3-hydroxyadipyl-CoA dehydrogenase (NAD+) (EC 1.1.1.35, 1.1.1.157), encoded by GA0070618_5724. Included by getModelFromHomology
- (3S)-3-Hydroxyadipyl-CoA → 2,3-dehydroadipyl-CoA + H2O in the cytoplasm. DHACOAH_reverse_num2 (EC 4.2.1.17), encoded by GA0070618_5396.
- 2,3-dehydroadipyl-CoA + H2O → (3S)-3-Hydroxyadipyl-CoA in the cytoplasm. 2,3-dehydroadipyl-CoA hydratase (EC 4.2.1.17), encoded by GA0070618_5396. Included by getModelFromHomology
- Orotate + 5-Phospho-alpha-D-ribose 1-diphosphate → Orotidine 5'-phosphate + Diphosphate in the cytoplasm. ORPT_reverse (EC 2.4.2.10), encoded by GA0070618_1839.
- L-Cysteine + O-Succinyl-L-homoserine → L-Cystathionine + H+ + Succinate in the cytoplasm. O-succinylhomoserine lyase (L-cysteine) (EC 2.5.1.48), encoded by GA0070618_0579. Included by getModelFromHomology
- L-Cysteine + Glycine → Cys-Gly + H2O in the cytoplasm. AMPTASECG_reverse_num3 (EC 3.4.11.1, 3.4.11.2), encoded by GA0070618_3445.
- L-Cysteine + Glycine → Cys-Gly + H2O in the cytoplasm. AMPTASECG_reverse_num4 (EC 3.4.11.1, 3.4.11.2), encoded by GA0070618_3772.
- O-Acetyl-L-serine + Hydrogen sulfide → Acetate + L-Cysteine + H+ in the cytoplasm. cysteine synthase (EC 2.5.1.47), encoded by GA0070618_4649. Included by getModelFromHomology
- O-Acetyl-L-serine + Hydrogen sulfide → Acetate + L-Cysteine + H+ in the cytoplasm. cysteine synthase (EC 2.5.1.47), encoded by GA0070618_5071. Included by getModelFromHomology
- O-Acetyl-L-serine + Hydrogen sulfide → Acetate + L-Cysteine + H+ in the cytoplasm. cysteine synthase (EC 2.5.1.47), encoded by GA0070618_0780. Included by getModelFromHomology
- Hydrogen sulfide + O-Succinyl-L-homoserine → H+ + L-Homocysteine + Succinate in the cytoplasm. O-succinylhomoserine lyase (H2S) (EC 2.5.1.48), encoded by GA0070618_3993. Included by getModelFromHomology
- Hydrogen sulfide + O-Succinyl-L-homoserine → H+ + L-Homocysteine + Succinate in the cytoplasm. O-succinylhomoserine lyase (H2S) (EC 2.5.1.48), encoded by GA0070618_0579. Included by getModelFromHomology
- Glycine + H2O + 5,10-Methylenetetrahydrofolate → L-Serine + 5,6,7,8-Tetrahydrofolate in the cytoplasm. GHMT2r_reverse_num2 (EC 2.1.2.1), encoded by GA0070618_5542.
- L-Serine → Ammonium + Pyruvate in the cytoplasm. L-serine deaminase (EC 4.3.1.17, 4.3.1.19), encoded by GA0070618_1479. Included by getModelFromHomology
- L-Serine → Ammonium + Pyruvate in the cytoplasm. L-serine deaminase (EC 4.3.1.17, 4.3.1.19), encoded by GA0070618_1681. Included by getModelFromHomology
- L-Serine → Ammonium + Pyruvate in the cytoplasm. L-serine deaminase (EC 4.3.1.17, 4.3.1.19), encoded by GA0070618_4330. Included by getModelFromHomology
- 5-Formamido-1-(5-phospho-D-ribosyl)imidazole-4-carboxamide + 5,6,7,8-Tetrahydrofolate → 10-Formyltetrahydrofolate + 5-Amino-1-(5-Phospho-D-ribosyl)imidazole-4-carboxamide in the cytoplasm. AICART_reverse (EC 2.1.2.3), encoded by GA0070618_2971.
- 10-Formyltetrahydrofolate + H+ → H2O + 5,10-Methenyltetrahydrofolate in the cytoplasm. MTHFC_reverse_num1 (EC 3.5.4.9), encoded by GA0070618_2012.
- 5,10-Methenyltetrahydrofolate + Nicotinamide adenine dinucleotide phosphate - reduced → 5,10-Methylenetetrahydrofolate + Nicotinamide adenine dinucleotide phosphate in the cytoplasm. MTHFD_reverse_num1 (EC 1.5.1.5), encoded by GA0070618_2012.
- H2O + 5,10-Methylenetetrahydrofolate → Formaldehyde + 5,6,7,8-Tetrahydrofolate in the cytoplasm. MTFHSs_reverse, no gene assigned.
- Nicotinamide adenine dinucleotide phosphate + 5,6,7,8-Tetrahydrofolate → 7,8-Dihydrofolate + H+ + Nicotinamide adenine dinucleotide phosphate - reduced in the cytoplasm. DHFR_reverse (EC 1.5.1.3), no gene assigned.
- N2-Formyl-N1-(5-phospho-D-ribosyl)glycinamide + H+ + 5,6,7,8-Tetrahydrofolate → 10-Formyltetrahydrofolate + N1-(5-Phospho-D-ribosyl)glycinamide in the cytoplasm. GARFT_reverse (EC 2.1.2.2), encoded by GA0070618_2971.
- 10-Formyltetrahydrofolate + H+ → H2O + 5,10-Methenyltetrahydrofolate in the cytoplasm. MTHFC_reverse_num2 (EC 3.5.4.9), encoded by GA0070618_2972.
- H2O + 5,10-Methenyltetrahydrofolate → 10-Formyltetrahydrofolate + H+ in the cytoplasm. methenyltetrahydrofolate cyclohydrolase (EC 3.5.4.9), encoded by GA0070618_2972. Included by getModelFromHomology
- 5,10-Methenyltetrahydrofolate + Nicotinamide adenine dinucleotide phosphate - reduced → 5,10-Methylenetetrahydrofolate + Nicotinamide adenine dinucleotide phosphate in the cytoplasm. MTHFD_reverse_num2 (EC 1.5.1.5), encoded by GA0070618_2972.
- 5,10-Methylenetetrahydrofolate + Nicotinamide adenine dinucleotide phosphate → 5,10-Methenyltetrahydrofolate + Nicotinamide adenine dinucleotide phosphate - reduced in the cytoplasm. methylenetetrahydrofolate dehydrogenase (NADP) (EC 1.5.1.5), encoded by GA0070618_2972. Included by getModelFromHomology
- CO2 + 5,10-Methylenetetrahydrofolate + Nicotinamide adenine dinucleotide - reduced + Ammonium → Glycine + Nicotinamide adenine dinucleotide + 5,6,7,8-Tetrahydrofolate in the cytoplasm. GLYCL_reverse_num2 (EC 1.4.4.2, 1.8.1.4, 2.1.2.10), encoded by GA0070618_5171 and GA0070618_5180 and GA0070618_3773 and GA0070618_1163.
- 2-Dehydropantoate + 5,6,7,8-Tetrahydrofolate → 3-Methyl-2-oxobutanoate + H2O + 5,10-Methylenetetrahydrofolate in the cytoplasm. MOHMT_reverse (EC 2.1.2.11), encoded by GA0070618_3745.
- 3-Methyl-2-oxobutanoate + H2O → 3-Carboxy-3-hydroxy-4-methylpentanoate + Coenzyme A + H+ in the cytoplasm. 2-isopropylmalate synthase (EC 2.3.3.13), encoded by GA0070618_2668. Included by getModelFromHomology
- 3-Carboxy-3-hydroxy-4-methylpentanoate + Coenzyme A + H+ → 3-Methyl-2-oxobutanoate + H2O in the cytoplasm. IPPS_reverse_num2 (EC 2.3.3.13), encoded by GA0070618_2668.
- 3-Methyl-2-oxobutanoate + H2O → 3-Carboxy-3-hydroxy-4-methylpentanoate + Coenzyme A + H+ in the cytoplasm. 2-isopropylmalate synthase (EC 2.3.3.13), encoded by GA0070618_0606. Included by getModelFromHomology
- 3-Carboxy-3-hydroxy-4-methylpentanoate + Coenzyme A + H+ → 3-Methyl-2-oxobutanoate + H2O in the cytoplasm. IPPS_reverse_num3 (EC 2.3.3.13), encoded by GA0070618_0606.
- 3-Methyl-2-oxobutanoate + Coenzyme A + Nicotinamide adenine dinucleotide → CO2 + Isobutyryl-CoA + Nicotinamide adenine dinucleotide - reduced in the cytoplasm. 2-oxoisovalerate dehydrogenase (acylating; 3-methyl-2-oxobutanoate) (EC 1.2.1.25), encoded by GA0070618_0186. Included by getModelFromHomology
- 3-Methyl-2-oxobutanoate + Coenzyme A + Nicotinamide adenine dinucleotide → CO2 + Isobutyryl-CoA + Nicotinamide adenine dinucleotide - reduced in the cytoplasm. 2-oxoisovalerate dehydrogenase (acylating; 3-methyl-2-oxobutanoate) (EC 1.2.1.25), no gene assigned. Included by getModelFromHomology
- 3-Methyl-2-oxobutanoate + Coenzyme A + Nicotinamide adenine dinucleotide → CO2 + Isobutyryl-CoA + Nicotinamide adenine dinucleotide - reduced in the cytoplasm. 2-oxoisovalerate dehydrogenase (acylating; 3-methyl-2-oxobutanoate) (EC 1.2.1.25), encoded by GA0070618_5531. Included by getModelFromHomology
- 3-Methyl-2-oxobutanoate + Coenzyme A + Nicotinamide adenine dinucleotide → CO2 + Isobutyryl-CoA + Nicotinamide adenine dinucleotide - reduced in the cytoplasm. 2-oxoisovalerate dehydrogenase (acylating; 3-methyl-2-oxobutanoate) (EC 1.2.1.25), encoded by GA0070618_1870. Included by getModelFromHomology
- 3-Methyl-2-oxobutanoate + Coenzyme A + Nicotinamide adenine dinucleotide → CO2 + Isobutyryl-CoA + Nicotinamide adenine dinucleotide - reduced in the cytoplasm. 2-oxoisovalerate dehydrogenase (acylating; 3-methyl-2-oxobutanoate) (EC 1.2.1.25), encoded by GA0070618_1869. Included by getModelFromHomology
- 3-Methyl-2-oxobutanoate + Coenzyme A + Nicotinamide adenine dinucleotide → CO2 + Isobutyryl-CoA + Nicotinamide adenine dinucleotide - reduced in the cytoplasm. 2-oxoisovalerate dehydrogenase (acylating; 3-methyl-2-oxobutanoate) (EC 1.2.1.25), encoded by GA0070618_0186. Included by getModelFromHomology
- 3-Methyl-2-oxobutanoate + Coenzyme A + Nicotinamide adenine dinucleotide → CO2 + Isobutyryl-CoA + Nicotinamide adenine dinucleotide - reduced in the cytoplasm. 2-oxoisovalerate dehydrogenase (acylating; 3-methyl-2-oxobutanoate) (EC 1.2.1.25), no gene assigned. Included by getModelFromHomology
- 3-Methyl-2-oxobutanoate + Coenzyme A + Nicotinamide adenine dinucleotide → CO2 + Isobutyryl-CoA + Nicotinamide adenine dinucleotide - reduced in the cytoplasm. 2-oxoisovalerate dehydrogenase (acylating; 3-methyl-2-oxobutanoate) (EC 1.2.1.25), encoded by GA0070618_5531. Included by getModelFromHomology
- 3-Methyl-2-oxobutanoate + Coenzyme A + Nicotinamide adenine dinucleotide → CO2 + Isobutyryl-CoA + Nicotinamide adenine dinucleotide - reduced in the cytoplasm. 2-oxoisovalerate dehydrogenase (acylating; 3-methyl-2-oxobutanoate) (EC 1.2.1.25), encoded by GA0070618_1870. Included by getModelFromHomology
- 3-Methyl-2-oxobutanoate + Coenzyme A + Nicotinamide adenine dinucleotide → CO2 + Isobutyryl-CoA + Nicotinamide adenine dinucleotide - reduced in the cytoplasm. 2-oxoisovalerate dehydrogenase (acylating; 3-methyl-2-oxobutanoate) (EC 1.2.1.25), encoded by GA0070618_3770. Included by getModelFromHomology
- 3-Methyl-2-oxobutanoate + Coenzyme A + Nicotinamide adenine dinucleotide → CO2 + Isobutyryl-CoA + Nicotinamide adenine dinucleotide - reduced in the cytoplasm. 2-oxoisovalerate dehydrogenase (acylating; 3-methyl-2-oxobutanoate) (EC 1.2.1.25), encoded by GA0070618_1869. Included by getModelFromHomology
- 3-Methyl-2-oxobutanoate + Coenzyme A + Nicotinamide adenine dinucleotide → CO2 + Isobutyryl-CoA + Nicotinamide adenine dinucleotide - reduced in the cytoplasm. 2-oxoisovalerate dehydrogenase (acylating; 3-methyl-2-oxobutanoate) (EC 1.2.1.25), encoded by GA0070618_0186. Included by getModelFromHomology
- 3-Methyl-2-oxobutanoate + Coenzyme A + Nicotinamide adenine dinucleotide → CO2 + Isobutyryl-CoA + Nicotinamide adenine dinucleotide - reduced in the cytoplasm. 2-oxoisovalerate dehydrogenase (acylating; 3-methyl-2-oxobutanoate) (EC 1.2.1.25), no gene assigned. Included by getModelFromHomology
- 3-Methyl-2-oxobutanoate + Coenzyme A + Nicotinamide adenine dinucleotide → CO2 + Isobutyryl-CoA + Nicotinamide adenine dinucleotide - reduced in the cytoplasm. 2-oxoisovalerate dehydrogenase (acylating; 3-methyl-2-oxobutanoate) (EC 1.2.1.25), encoded by GA0070618_5531. Included by getModelFromHomology
- 3-Methyl-2-oxobutanoate + Coenzyme A + Nicotinamide adenine dinucleotide → CO2 + Isobutyryl-CoA + Nicotinamide adenine dinucleotide - reduced in the cytoplasm. 2-oxoisovalerate dehydrogenase (acylating; 3-methyl-2-oxobutanoate) (EC 1.2.1.25), encoded by GA0070618_1870. Included by getModelFromHomology
- 3-Methyl-2-oxobutanoate + Coenzyme A + Nicotinamide adenine dinucleotide → CO2 + Isobutyryl-CoA + Nicotinamide adenine dinucleotide - reduced in the cytoplasm. 2-oxoisovalerate dehydrogenase (acylating; 3-methyl-2-oxobutanoate) (EC 1.2.1.25), encoded by GA0070618_1163. Included by getModelFromHomology
- 3-Methyl-2-oxobutanoate + Coenzyme A + Nicotinamide adenine dinucleotide → CO2 + Isobutyryl-CoA + Nicotinamide adenine dinucleotide - reduced in the cytoplasm. 2-oxoisovalerate dehydrogenase (acylating; 3-methyl-2-oxobutanoate) (EC 1.2.1.25), encoded by GA0070618_1869. Included by getModelFromHomology
- 3-Methyl-2-oxobutanoate + Coenzyme A + Nicotinamide adenine dinucleotide → CO2 + Isobutyryl-CoA + Nicotinamide adenine dinucleotide - reduced in the cytoplasm. 2-oxoisovalerate dehydrogenase (acylating; 3-methyl-2-oxobutanoate) (EC 1.2.1.25), encoded by GA0070618_0186. Included by getModelFromHomology
- 3-Methyl-2-oxobutanoate + Coenzyme A + Nicotinamide adenine dinucleotide → CO2 + Isobutyryl-CoA + Nicotinamide adenine dinucleotide - reduced in the cytoplasm. 2-oxoisovalerate dehydrogenase (acylating; 3-methyl-2-oxobutanoate) (EC 1.2.1.25), no gene assigned. Included by getModelFromHomology
- 3-Methyl-2-oxobutanoate + Coenzyme A + Nicotinamide adenine dinucleotide → CO2 + Isobutyryl-CoA + Nicotinamide adenine dinucleotide - reduced in the cytoplasm. 2-oxoisovalerate dehydrogenase (acylating; 3-methyl-2-oxobutanoate) (EC 1.2.1.25), encoded by GA0070618_5531. Included by getModelFromHomology
- 3-Methyl-2-oxobutanoate + Coenzyme A + Nicotinamide adenine dinucleotide → CO2 + Isobutyryl-CoA + Nicotinamide adenine dinucleotide - reduced in the cytoplasm. 2-oxoisovalerate dehydrogenase (acylating; 3-methyl-2-oxobutanoate) (EC 1.2.1.25), encoded by GA0070618_5529. Included by getModelFromHomology
- 3-Methyl-2-oxobutanoate + Coenzyme A + Nicotinamide adenine dinucleotide → CO2 + Isobutyryl-CoA + Nicotinamide adenine dinucleotide - reduced in the cytoplasm. 2-oxoisovalerate dehydrogenase (acylating; 3-methyl-2-oxobutanoate) (EC 1.2.1.25), encoded by GA0070618_1869. Included by getModelFromHomology
- 3-Methyl-2-oxobutanoate + Coenzyme A + Nicotinamide adenine dinucleotide → CO2 + Isobutyryl-CoA + Nicotinamide adenine dinucleotide - reduced in the cytoplasm. 2-oxoisovalerate dehydrogenase (acylating; 3-methyl-2-oxobutanoate) (EC 1.2.1.25), encoded by GA0070618_0186. Included by getModelFromHomology
- 3-Methyl-2-oxobutanoate + Coenzyme A + Nicotinamide adenine dinucleotide → CO2 + Isobutyryl-CoA + Nicotinamide adenine dinucleotide - reduced in the cytoplasm. 2-oxoisovalerate dehydrogenase (acylating; 3-methyl-2-oxobutanoate) (EC 1.2.1.25), no gene assigned. Included by getModelFromHomology
- 3-Methyl-2-oxobutanoate + Coenzyme A + Nicotinamide adenine dinucleotide → CO2 + Isobutyryl-CoA + Nicotinamide adenine dinucleotide - reduced in the cytoplasm. 2-oxoisovalerate dehydrogenase (acylating; 3-methyl-2-oxobutanoate) (EC 1.2.1.25), encoded by GA0070618_5531. Included by getModelFromHomology
- 3-Methyl-2-oxobutanoate + Coenzyme A + Nicotinamide adenine dinucleotide → CO2 + Isobutyryl-CoA + Nicotinamide adenine dinucleotide - reduced in the cytoplasm. 2-oxoisovalerate dehydrogenase (acylating; 3-methyl-2-oxobutanoate) (EC 1.2.1.25), encoded by GA0070618_5529. Included by getModelFromHomology
- 3-Methyl-2-oxobutanoate + Coenzyme A + Nicotinamide adenine dinucleotide → CO2 + Isobutyryl-CoA + Nicotinamide adenine dinucleotide - reduced in the cytoplasm. 2-oxoisovalerate dehydrogenase (acylating; 3-methyl-2-oxobutanoate) (EC 1.2.1.25), encoded by GA0070618_3770. Included by getModelFromHomology
- 3-Methyl-2-oxobutanoate + Coenzyme A + Nicotinamide adenine dinucleotide → CO2 + Isobutyryl-CoA + Nicotinamide adenine dinucleotide - reduced in the cytoplasm. 2-oxoisovalerate dehydrogenase (acylating; 3-methyl-2-oxobutanoate) (EC 1.2.1.25), encoded by GA0070618_1869. Included by getModelFromHomology
- 3-Methyl-2-oxobutanoate + Coenzyme A + Nicotinamide adenine dinucleotide → CO2 + Isobutyryl-CoA + Nicotinamide adenine dinucleotide - reduced in the cytoplasm. 2-oxoisovalerate dehydrogenase (acylating; 3-methyl-2-oxobutanoate) (EC 1.2.1.25), encoded by GA0070618_0186. Included by getModelFromHomology
- 3-Methyl-2-oxobutanoate + Coenzyme A + Nicotinamide adenine dinucleotide → CO2 + Isobutyryl-CoA + Nicotinamide adenine dinucleotide - reduced in the cytoplasm. 2-oxoisovalerate dehydrogenase (acylating; 3-methyl-2-oxobutanoate) (EC 1.2.1.25), no gene assigned. Included by getModelFromHomology
- 3-Methyl-2-oxobutanoate + Coenzyme A + Nicotinamide adenine dinucleotide → CO2 + Isobutyryl-CoA + Nicotinamide adenine dinucleotide - reduced in the cytoplasm. 2-oxoisovalerate dehydrogenase (acylating; 3-methyl-2-oxobutanoate) (EC 1.2.1.25), encoded by GA0070618_5531. Included by getModelFromHomology
- 3-Methyl-2-oxobutanoate + Coenzyme A + Nicotinamide adenine dinucleotide → CO2 + Isobutyryl-CoA + Nicotinamide adenine dinucleotide - reduced in the cytoplasm. 2-oxoisovalerate dehydrogenase (acylating; 3-methyl-2-oxobutanoate) (EC 1.2.1.25), encoded by GA0070618_5529. Included by getModelFromHomology
- 3-Methyl-2-oxobutanoate + Coenzyme A + Nicotinamide adenine dinucleotide → CO2 + Isobutyryl-CoA + Nicotinamide adenine dinucleotide - reduced in the cytoplasm. 2-oxoisovalerate dehydrogenase (acylating; 3-methyl-2-oxobutanoate) (EC 1.2.1.25), encoded by GA0070618_1163. Included by getModelFromHomology
- 3-Methyl-2-oxobutanoate + Coenzyme A + Nicotinamide adenine dinucleotide → CO2 + Isobutyryl-CoA + Nicotinamide adenine dinucleotide - reduced in the cytoplasm. 2-oxoisovalerate dehydrogenase (acylating; 3-methyl-2-oxobutanoate) (EC 1.2.1.25), encoded by GA0070618_1869. Included by getModelFromHomology
- 3-Methyl-2-oxobutanoate + Coenzyme A + Nicotinamide adenine dinucleotide → CO2 + Isobutyryl-CoA + Nicotinamide adenine dinucleotide - reduced in the cytoplasm. 2-oxoisovalerate dehydrogenase (acylating; 3-methyl-2-oxobutanoate) (EC 1.2.1.25), encoded by GA0070618_0186. Included by getModelFromHomology
- 3-Methyl-2-oxobutanoate + Coenzyme A + Nicotinamide adenine dinucleotide → CO2 + Isobutyryl-CoA + Nicotinamide adenine dinucleotide - reduced in the cytoplasm. 2-oxoisovalerate dehydrogenase (acylating; 3-methyl-2-oxobutanoate) (EC 1.2.1.25), no gene assigned. Included by getModelFromHomology
- 3-Methyl-2-oxobutanoate + Coenzyme A + Nicotinamide adenine dinucleotide → CO2 + Isobutyryl-CoA + Nicotinamide adenine dinucleotide - reduced in the cytoplasm. 2-oxoisovalerate dehydrogenase (acylating; 3-methyl-2-oxobutanoate) (EC 1.2.1.25), encoded by GA0070618_5531. Included by getModelFromHomology
- 3-Methyl-2-oxobutanoate + Coenzyme A + Nicotinamide adenine dinucleotide → CO2 + Isobutyryl-CoA + Nicotinamide adenine dinucleotide - reduced in the cytoplasm. 2-oxoisovalerate dehydrogenase (acylating; 3-methyl-2-oxobutanoate) (EC 1.2.1.25), encoded by GA0070618_1870. Included by getModelFromHomology
- 3-Methyl-2-oxobutanoate + Coenzyme A + Nicotinamide adenine dinucleotide → CO2 + Isobutyryl-CoA + Nicotinamide adenine dinucleotide - reduced in the cytoplasm. 2-oxoisovalerate dehydrogenase (acylating; 3-methyl-2-oxobutanoate) (EC 1.2.1.25), encoded by GA0070618_1869. Included by getModelFromHomology
- 3-Methyl-2-oxobutanoate + Coenzyme A + Nicotinamide adenine dinucleotide → CO2 + Isobutyryl-CoA + Nicotinamide adenine dinucleotide - reduced in the cytoplasm. 2-oxoisovalerate dehydrogenase (acylating; 3-methyl-2-oxobutanoate) (EC 1.2.1.25), encoded by GA0070618_0186. Included by getModelFromHomology
- 3-Methyl-2-oxobutanoate + Coenzyme A + Nicotinamide adenine dinucleotide → CO2 + Isobutyryl-CoA + Nicotinamide adenine dinucleotide - reduced in the cytoplasm. 2-oxoisovalerate dehydrogenase (acylating; 3-methyl-2-oxobutanoate) (EC 1.2.1.25), no gene assigned. Included by getModelFromHomology
- 3-Methyl-2-oxobutanoate + Coenzyme A + Nicotinamide adenine dinucleotide → CO2 + Isobutyryl-CoA + Nicotinamide adenine dinucleotide - reduced in the cytoplasm. 2-oxoisovalerate dehydrogenase (acylating; 3-methyl-2-oxobutanoate) (EC 1.2.1.25), encoded by GA0070618_5531. Included by getModelFromHomology
- 3-Methyl-2-oxobutanoate + Coenzyme A + Nicotinamide adenine dinucleotide → CO2 + Isobutyryl-CoA + Nicotinamide adenine dinucleotide - reduced in the cytoplasm. 2-oxoisovalerate dehydrogenase (acylating; 3-methyl-2-oxobutanoate) (EC 1.2.1.25), encoded by GA0070618_1870. Included by getModelFromHomology
- 3-Methyl-2-oxobutanoate + Coenzyme A + Nicotinamide adenine dinucleotide → CO2 + Isobutyryl-CoA + Nicotinamide adenine dinucleotide - reduced in the cytoplasm. 2-oxoisovalerate dehydrogenase (acylating; 3-methyl-2-oxobutanoate) (EC 1.2.1.25), encoded by GA0070618_3770. Included by getModelFromHomology
- 3-Methyl-2-oxobutanoate + Coenzyme A + Nicotinamide adenine dinucleotide → CO2 + Isobutyryl-CoA + Nicotinamide adenine dinucleotide - reduced in the cytoplasm. 2-oxoisovalerate dehydrogenase (acylating; 3-methyl-2-oxobutanoate) (EC 1.2.1.25), encoded by GA0070618_1869. Included by getModelFromHomology
- 3-Methyl-2-oxobutanoate + Coenzyme A + Nicotinamide adenine dinucleotide → CO2 + Isobutyryl-CoA + Nicotinamide adenine dinucleotide - reduced in the cytoplasm. 2-oxoisovalerate dehydrogenase (acylating; 3-methyl-2-oxobutanoate) (EC 1.2.1.25), encoded by GA0070618_0186. Included by getModelFromHomology
- 3-Methyl-2-oxobutanoate + Coenzyme A + Nicotinamide adenine dinucleotide → CO2 + Isobutyryl-CoA + Nicotinamide adenine dinucleotide - reduced in the cytoplasm. 2-oxoisovalerate dehydrogenase (acylating; 3-methyl-2-oxobutanoate) (EC 1.2.1.25), no gene assigned. Included by getModelFromHomology
- 3-Methyl-2-oxobutanoate + Coenzyme A + Nicotinamide adenine dinucleotide → CO2 + Isobutyryl-CoA + Nicotinamide adenine dinucleotide - reduced in the cytoplasm. 2-oxoisovalerate dehydrogenase (acylating; 3-methyl-2-oxobutanoate) (EC 1.2.1.25), encoded by GA0070618_5531. Included by getModelFromHomology
- 3-Methyl-2-oxobutanoate + Coenzyme A + Nicotinamide adenine dinucleotide → CO2 + Isobutyryl-CoA + Nicotinamide adenine dinucleotide - reduced in the cytoplasm. 2-oxoisovalerate dehydrogenase (acylating; 3-methyl-2-oxobutanoate) (EC 1.2.1.25), encoded by GA0070618_1870. Included by getModelFromHomology
- 3-Methyl-2-oxobutanoate + Coenzyme A + Nicotinamide adenine dinucleotide → CO2 + Isobutyryl-CoA + Nicotinamide adenine dinucleotide - reduced in the cytoplasm. 2-oxoisovalerate dehydrogenase (acylating; 3-methyl-2-oxobutanoate) (EC 1.2.1.25), encoded by GA0070618_1163. Included by getModelFromHomology
- L-Glutamate 5-semialdehyde + L-Glutamate → 2-Oxoglutarate + Ornithine in the cytoplasm. ORNTA_reverse_num2 (EC 2.6.1.13), encoded by GA0070618_5928.
- 2-Oxoglutarate + L-Tyrosine → 3-(4-Hydroxyphenyl)pyruvate + L-Glutamate in the cytoplasm. tyrosine transaminase (EC 2.6.1.9), encoded by GA0070618_2906. Included by getModelFromHomology
- 3-(4-Hydroxyphenyl)pyruvate + L-Glutamate → 2-Oxoglutarate + L-Tyrosine in the cytoplasm. TYRTA_reverse_num2 (EC 2.6.1.9), encoded by GA0070618_2906.
- 2-Oxoglutarate + L-Tyrosine → 3-(4-Hydroxyphenyl)pyruvate + L-Glutamate in the cytoplasm. tyrosine transaminase (EC 2.6.1.9), encoded by GA0070618_3359. Included by getModelFromHomology
- 3-(4-Hydroxyphenyl)pyruvate + L-Glutamate → 2-Oxoglutarate + L-Tyrosine in the cytoplasm. TYRTA_reverse_num3 (EC 2.6.1.9), encoded by GA0070618_3359.
- 2-Oxoglutarate + L-Tyrosine → 3-(4-Hydroxyphenyl)pyruvate + L-Glutamate in the cytoplasm. tyrosine transaminase (EC 2.6.1.9), encoded by GA0070618_3921. Included by getModelFromHomology
- 3-(4-Hydroxyphenyl)pyruvate + L-Glutamate → 2-Oxoglutarate + L-Tyrosine in the cytoplasm. TYRTA_reverse_num4 (EC 2.6.1.9), encoded by GA0070618_3921.
- 2-Oxoglutarate + L-Tyrosine → 3-(4-Hydroxyphenyl)pyruvate + L-Glutamate in the cytoplasm. tyrosine transaminase (EC 2.6.1.9), encoded by GA0070618_5674. Included by getModelFromHomology
- 3-(4-Hydroxyphenyl)pyruvate + L-Glutamate → 2-Oxoglutarate + L-Tyrosine in the cytoplasm. TYRTA_reverse_num5 (EC 2.6.1.9), encoded by GA0070618_5674.
- 2-Oxoglutarate + L-Tyrosine → 3-(4-Hydroxyphenyl)pyruvate + L-Glutamate in the cytoplasm. tyrosine transaminase (EC 2.6.1.9), encoded by GA0070618_5713. Included by getModelFromHomology
- 3-(4-Hydroxyphenyl)pyruvate + L-Glutamate → 2-Oxoglutarate + L-Tyrosine in the cytoplasm. TYRTA_reverse_num6 (EC 2.6.1.9), encoded by GA0070618_5713.
- 2-Oxoglutarate + L-Histidinol phosphate → L-Glutamate + 3-(Imidazol-4-yl)-2-oxopropyl phosphate in the cytoplasm. HSTPT_reverse_num2 (EC 2.6.1.9), encoded by GA0070618_3359.
- L-Glutamate + Phenylpyruvate → 2-Oxoglutarate + L-Phenylalanine in the cytoplasm. PHETA1_reverse_num2 (EC 2.6.1.9), encoded by GA0070618_2906.
- 2-Oxoglutarate + L-Histidinol phosphate → L-Glutamate + 3-(Imidazol-4-yl)-2-oxopropyl phosphate in the cytoplasm. HSTPT_reverse_num3 (EC 2.6.1.9), encoded by GA0070618_3921.
- L-Glutamate + Phenylpyruvate → 2-Oxoglutarate + L-Phenylalanine in the cytoplasm. PHETA1_reverse_num3 (EC 2.6.1.9), encoded by GA0070618_3359.
- 2-Oxoglutarate + L-Histidinol phosphate → L-Glutamate + 3-(Imidazol-4-yl)-2-oxopropyl phosphate in the cytoplasm. HSTPT_reverse_num4 (EC 2.6.1.9), encoded by GA0070618_5713.
- L-Glutamate + Phenylpyruvate → 2-Oxoglutarate + L-Phenylalanine in the cytoplasm. PHETA1_reverse_num4 (EC 2.6.1.9), encoded by GA0070618_3921.
- 2-Oxoglutarate + L-Valine → 3-Methyl-2-oxobutanoate + L-Glutamate in the cytoplasm. VALTA_reverse_num3 (EC 2.6.1.42), encoded by GA0070618_4316.
- 3-Methyl-2-oxobutanoate + Coenzyme A + Nicotinamide adenine dinucleotide → CO2 + Isobutyryl-CoA + Nicotinamide adenine dinucleotide - reduced in the cytoplasm. 2-oxoisovalerate dehydrogenase (acylating; 3-methyl-2-oxobutanoate) (EC 1.2.1.25), encoded by GA0070618_1869. Included by getModelFromHomology
- 3-Methyl-2-oxobutanoate + Coenzyme A + Nicotinamide adenine dinucleotide → CO2 + Isobutyryl-CoA + Nicotinamide adenine dinucleotide - reduced in the cytoplasm. 2-oxoisovalerate dehydrogenase (acylating; 3-methyl-2-oxobutanoate) (EC 1.2.1.25), encoded by GA0070618_0186. Included by getModelFromHomology
- 3-Methyl-2-oxobutanoate + Coenzyme A + Nicotinamide adenine dinucleotide → CO2 + Isobutyryl-CoA + Nicotinamide adenine dinucleotide - reduced in the cytoplasm. 2-oxoisovalerate dehydrogenase (acylating; 3-methyl-2-oxobutanoate) (EC 1.2.1.25), no gene assigned. Included by getModelFromHomology
- 3-Methyl-2-oxobutanoate + Coenzyme A + Nicotinamide adenine dinucleotide → CO2 + Isobutyryl-CoA + Nicotinamide adenine dinucleotide - reduced in the cytoplasm. 2-oxoisovalerate dehydrogenase (acylating; 3-methyl-2-oxobutanoate) (EC 1.2.1.25), encoded by GA0070618_5531. Included by getModelFromHomology
- 3-Methyl-2-oxobutanoate + Coenzyme A + Nicotinamide adenine dinucleotide → CO2 + Isobutyryl-CoA + Nicotinamide adenine dinucleotide - reduced in the cytoplasm. 2-oxoisovalerate dehydrogenase (acylating; 3-methyl-2-oxobutanoate) (EC 1.2.1.25), encoded by GA0070618_5529. Included by getModelFromHomology
- 3-Methyl-2-oxobutanoate + Coenzyme A + Nicotinamide adenine dinucleotide → CO2 + Isobutyryl-CoA + Nicotinamide adenine dinucleotide - reduced in the cytoplasm. 2-oxoisovalerate dehydrogenase (acylating; 3-methyl-2-oxobutanoate) (EC 1.2.1.25), encoded by GA0070618_1869. Included by getModelFromHomology
- 3-Methyl-2-oxobutanoate + Coenzyme A + Nicotinamide adenine dinucleotide → CO2 + Isobutyryl-CoA + Nicotinamide adenine dinucleotide - reduced in the cytoplasm. 2-oxoisovalerate dehydrogenase (acylating; 3-methyl-2-oxobutanoate) (EC 1.2.1.25), encoded by GA0070618_0186. Included by getModelFromHomology
- 3-Methyl-2-oxobutanoate + Coenzyme A + Nicotinamide adenine dinucleotide → CO2 + Isobutyryl-CoA + Nicotinamide adenine dinucleotide - reduced in the cytoplasm. 2-oxoisovalerate dehydrogenase (acylating; 3-methyl-2-oxobutanoate) (EC 1.2.1.25), no gene assigned. Included by getModelFromHomology
- 3-Methyl-2-oxobutanoate + Coenzyme A + Nicotinamide adenine dinucleotide → CO2 + Isobutyryl-CoA + Nicotinamide adenine dinucleotide - reduced in the cytoplasm. 2-oxoisovalerate dehydrogenase (acylating; 3-methyl-2-oxobutanoate) (EC 1.2.1.25), encoded by GA0070618_5531. Included by getModelFromHomology
- 3-Methyl-2-oxobutanoate + Coenzyme A + Nicotinamide adenine dinucleotide → CO2 + Isobutyryl-CoA + Nicotinamide adenine dinucleotide - reduced in the cytoplasm. 2-oxoisovalerate dehydrogenase (acylating; 3-methyl-2-oxobutanoate) (EC 1.2.1.25), encoded by GA0070618_5529. Included by getModelFromHomology
- 3-Methyl-2-oxobutanoate + Coenzyme A + Nicotinamide adenine dinucleotide → CO2 + Isobutyryl-CoA + Nicotinamide adenine dinucleotide - reduced in the cytoplasm. 2-oxoisovalerate dehydrogenase (acylating; 3-methyl-2-oxobutanoate) (EC 1.2.1.25), encoded by GA0070618_3770. Included by getModelFromHomology
- 3-Methyl-2-oxobutanoate + Coenzyme A + Nicotinamide adenine dinucleotide → CO2 + Isobutyryl-CoA + Nicotinamide adenine dinucleotide - reduced in the cytoplasm. 2-oxoisovalerate dehydrogenase (acylating; 3-methyl-2-oxobutanoate) (EC 1.2.1.25), encoded by GA0070618_1869. Included by getModelFromHomology
- 3-Methyl-2-oxobutanoate + Coenzyme A + Nicotinamide adenine dinucleotide → CO2 + Isobutyryl-CoA + Nicotinamide adenine dinucleotide - reduced in the cytoplasm. 2-oxoisovalerate dehydrogenase (acylating; 3-methyl-2-oxobutanoate) (EC 1.2.1.25), encoded by GA0070618_0186. Included by getModelFromHomology
- 3-Methyl-2-oxobutanoate + Coenzyme A + Nicotinamide adenine dinucleotide → CO2 + Isobutyryl-CoA + Nicotinamide adenine dinucleotide - reduced in the cytoplasm. 2-oxoisovalerate dehydrogenase (acylating; 3-methyl-2-oxobutanoate) (EC 1.2.1.25), no gene assigned. Included by getModelFromHomology
- 3-Methyl-2-oxobutanoate + Coenzyme A + Nicotinamide adenine dinucleotide → CO2 + Isobutyryl-CoA + Nicotinamide adenine dinucleotide - reduced in the cytoplasm. 2-oxoisovalerate dehydrogenase (acylating; 3-methyl-2-oxobutanoate) (EC 1.2.1.25), encoded by GA0070618_5531. Included by getModelFromHomology
- 3-Methyl-2-oxobutanoate + Coenzyme A + Nicotinamide adenine dinucleotide → CO2 + Isobutyryl-CoA + Nicotinamide adenine dinucleotide - reduced in the cytoplasm. 2-oxoisovalerate dehydrogenase (acylating; 3-methyl-2-oxobutanoate) (EC 1.2.1.25), encoded by GA0070618_5529. Included by getModelFromHomology
- 3-Methyl-2-oxobutanoate + Coenzyme A + Nicotinamide adenine dinucleotide → CO2 + Isobutyryl-CoA + Nicotinamide adenine dinucleotide - reduced in the cytoplasm. 2-oxoisovalerate dehydrogenase (acylating; 3-methyl-2-oxobutanoate) (EC 1.2.1.25), encoded by GA0070618_1163. Included by getModelFromHomology
- L-Glutamate + Phenylpyruvate → 2-Oxoglutarate + L-Phenylalanine in the cytoplasm. PHETA1_reverse_num5 (EC 2.6.1.9), encoded by GA0070618_5674.
- L-Glutamate + Phenylpyruvate → 2-Oxoglutarate + L-Phenylalanine in the cytoplasm. PHETA1_reverse_num6 (EC 2.6.1.9), encoded by GA0070618_5713.
- 4-Aminobutanal + L-Glutamate → 2-Oxoglutarate + Putrescine in the cytoplasm. PTRCTA_reverse_num2 (EC 2.6.1.82), encoded by GA0070618_6382.
- L-Glutamate + N-Succinyl-2-L-amino-6-oxoheptanedioate → 2-Oxoglutarate + N-Succinyl-LL-2,6-diaminoheptanedioate in the cytoplasm. SDPTA_reverse_num2 (EC 2.6.1.17), encoded by GA0070618_4807.
- L-Glutamate + N-Succinyl-2-L-amino-6-oxoheptanedioate → 2-Oxoglutarate + N-Succinyl-LL-2,6-diaminoheptanedioate in the cytoplasm. SDPTA_reverse_num3 (EC 2.6.1.17), encoded by GA0070618_5674.
- L-Glutamate + N-Succinyl-2-L-amino-6-oxoheptanedioate → 2-Oxoglutarate + N-Succinyl-LL-2,6-diaminoheptanedioate in the cytoplasm. SDPTA_reverse_num4 (EC 2.6.1.17), encoded by GA0070618_6382.
- Nicotinamide adenine dinucleotide - reduced + O2 + Ornithine → H2O + N5-hydroxy-L-ornithine + Nicotinamide adenine dinucleotide in the cytoplasm. ornithine N-hydroxylase (NADH) (EC 1.14.13.196), encoded by GA0070618_5330. Included by getModelFromHomology
- Nicotinamide adenine dinucleotide phosphate - reduced + O2 + Ornithine → H2O + N5-hydroxy-L-ornithine + Nicotinamide adenine dinucleotide phosphate in the cytoplasm. ornithine N-hydroxylase (NADPH) (EC 1.14.13.196), encoded by GA0070618_5330. Included by getModelFromHomology
- Coenzyme A + N-Succinyl-2-L-amino-6-oxoheptanedioate → H2O + Succinyl-CoA + 2,3,4,5-Tetrahydrodipicolinate in the cytoplasm. THDPS_reverse (EC 2.3.1.117), encoded by GA0070618_3037.
- H2O + Nicotinamide adenine dinucleotide + 2,3,4,5-Tetrahydrodipicolinate → 2,3-Dihydrodipicolinate + H+ + Nicotinamide adenine dinucleotide - reduced in the cytoplasm. 2,3,4,5-tetrahydrodipicolinate:NAD+ 4-oxidoreductase (EC 1.17.1.8), encoded by GA0070618_0455. Included by getModelFromHomology
- 2,3-Dihydrodipicolinate + H+ + Nicotinamide adenine dinucleotide - reduced → H2O + Nicotinamide adenine dinucleotide + 2,3,4,5-Tetrahydrodipicolinate in the cytoplasm. THDPLOR_reverse (EC 1.17.1.8), encoded by GA0070618_0455.
- Dihydroxyacetone phosphate + L-Glutamine + D-Ribulose 5-phosphate → L-Glutamate + 3 H2O + H+ + Phosphate + Pyridoxal 5'-phosphate in the cytoplasm. Pyridoxal 5-phosphate synthase, encoded by GA0070618_6502 and GA0070618_6503. Included by getModelFromHomology
- D-Alanine + Pyridoxal 5'-phosphate → Pyridoxamine 5'-phosphate + Pyruvate in the cytoplasm. D-alanine transaminase, encoded by GA0070618_5542. Included by getModelFromHomology
- L-Glutamine + 2-Deoxy-scyllo-inosose → 2-Oxoglutarate + 2-Deoxy-scyllo-inosamine in the cytoplasm. L-glutamine:2-deoxy-scyllo-inosose aminotransferase, encoded by GenS1. Added via Manual()
- 2-Deoxy-scyllo-inosamine + Nicotinamide adenine dinucleotide → H+ + 3-Amino-2-3-dideoxy-scyllo-inosose + Nicotinamide adenine dinucleotide - reduced in the cytoplasm. 2-deoxy-scyllo-inosamine:Nicotinamide adenine dinucleotideP+ 1-oxidoreductase, encoded by genE. Added via Manual()
- L-Glutamine + 3-Amino-2-3-dideoxy-scyllo-inosose → 2-Oxoglutarate + 2-Deoxystreptamine in the cytoplasm. L-glutamine:3-amino-2-3-dideoxy-scyllo-inosose aminotransferase, encoded by GenS2. Added via Manual()
- 2-Deoxystreptamine + UDP-N-acetyl-D-glucosamine → 2'-N-Acetylparomamine + UDP in the cytoplasm. UDP-N-acetyl-alpha-D-glucosamine:2-deoxystreptamine N-acetyl-D-glucosaminyltransferase, encoded by GA0070618_2315. Added via Manual()
- H2O + 2'-N-Acetylparomamine → Acetate + Paromamine in the cytoplasm. 2-N-acetylparomamine hydrolase (acetate-forming), encoded by GenD. Added via Manual()
- Paromamine + UDP-D-xylose → Gentamicin A2 + UDP in the cytoplasm. UDP-D-xylose:paromamine alpha-D-xylosyltransferase, encoded by GenM2. Added via Manual()
- Gentamicin A2 + Nicotinamide adenine dinucleotide → H+ + 3''-Oxogentamicin A2 + Nicotinamide adenine dinucleotide - reduced in the cytoplasm. gentamicin-A2:NAD+ 3''-oxidoreductase, encoded by GenD2. Added via Manual()
- H+ + 3''-Oxogentamicin A2 + Nicotinamide adenine dinucleotide - reduced → Gentamicin A2 + Nicotinamide adenine dinucleotide in the cytoplasm. r_0009_reverse, encoded by GenD2.
- Gentamicin A2 + UDP → Paromamine + UDP-D-xylose in the cytoplasm. r_0008_reverse, encoded by GenM2.
- CO2 + UDP-D-xylose → UDP-D-glucuronate in the cytoplasm. r_0007_reverse, encoded by GA0070618_2067.
- UDP-D-glucuronate → CO2 + UDP-D-xylose in the cytoplasm. UDP-D-glucuronate carboxy-lyase (UDP-D-xylose-forming), encoded by GA0070618_2067. Added via Manual()
- 3 H+ + 2 Nicotinamide adenine dinucleotide - reduced + UDP-D-glucuronate → H2O + 2 Nicotinamide adenine dinucleotide + UDPglucose in the cytoplasm. UDPGD_reverse (EC 1.1.1.22), encoded by GA0070618_1019.